bin20.fa_assembly.RAST.mdl (vicru93/Community-scale-metabolic-modelling-in-AD): Ubiquinone and other terpenoid-quinone biosynthesis
Organism: an organism or community that the file does not name
7 reactions.
The model file names no subsystems; reactions are grouped by the subsystem or pathway that their identifiers have in BiGG, VMH, KEGG or MetaCyc, so a group may be only a fragment of its pathway.

- L-Glutamate + p-hydroxyphenylpyruvate -> 2-Oxoglutarate + L-Tyrosine in the cytosol. L-Tyrosine:2-oxoglutarate aminotransferase (EC 2.6.1.5, 2.6.1.1, 2.6.1.57, 2.6.1.9), no gene assigned.
- 4-Hydroxybenzoate + Farnesylfarnesylgeraniol -> 3-Octaprenyl-4-hydroxybenzoate + PPi + H+ in the cytosol. all-trans-octaprenyl-diphosphate:4-hydroxybenzoate 3-octaprenyltransferase (EC 2.5.1.39, 2.5.1.-), no gene assigned.
- H+ + 3-Octaprenyl-4-hydroxybenzoate -> CO2 + 2-Octaprenylphenol in the cytosol. 3-octaprenyl-4-hydroxybenzoate carboxy-lyase (EC 4.1.1.-), no gene assigned.
- Chorismate -> Isochorismate in the cytosol. Chorismate hydroxymutase (EC 5.4.99.6, 5.4.4.2), no gene assigned.
- SHCHC -> H2O + Succinylbenzoate in the cytosol. (1R,6R)-6-hydroxy-2-succinylcyclohexa-2,4-diene-1-carboxylate hydrolyase (2-succinylbenzoate-forming) (EC 4.2.1.113), no gene assigned.
- Succinylbenzoate + ATP + CoA -> PPi + AMP + H+ + Succinylbenzoyl-CoA in the cytosol. O-Succinylbenzoate:CoA ligase (AMP-forming) (EC 6.2.1.26), no gene assigned.
- S-Adenosyl-L-methionine + 2-Octaprenyl-6-hydroxyphenol -> S-Adenosyl-homocysteine + H+ + 2-Octaprenyl-6-methoxyphenol in the cytosol. S-adenosyl-L-methionine:3-(all-trans-octaprenyl)benzene-1,2-diol 2-O-methyltransferase (EC 2.1.1.222), no gene assigned.